Reactions with no subsystem in Escherichia coli 3006
Subsystem of AGORA2 Escherichia coli 3006, a genome-scale metabolic model of Escherichia coli 3006, version 2.01. It holds 39 reactions and 17 genes.

reaction | equation | compartment | EC | gene rule | PMID
ATP synthase (four protons for one ATP), periplasmatic | ADP [cytosol] + 4 proton [periplasm] + hydrogenphosphate [cytosol] => ATP [cytosol] + Water [cytosol] + 3 proton [cytosol] | several | - | - | -
cytochrome oxidase bd (ubiquinol-8: 2 protons), periplasmatic | 2 proton [cytosol] + 0.5 O2 [cytosol] + Ubiquinol-8 [cytosol] => Water [cytosol] + 2 proton [periplasm] + Ubiquinone-8 [cytosol] | several | - | - | -
formate dehydrogenase (quinone-8: 2 protons), periplasmatic | Formate [cytosol] + 3 proton [cytosol] + Ubiquinone-8 [cytosol] => Carbon dioxide [cytosol] + 2 proton [periplasm] + Ubiquinol-8 [cytosol] | several | - | - | -
FMNH2-dependent monooxygenase | Reduced FMN + Isethionic acid + O2 => FMN + glycolaldehyde + Water + proton + Sulfite | cytosol | 1.14.14.5 | WP_000056009.1 or EC3006_RS18580 | -
FMNH2-dependent monooxygenase (methanesulfonate) | Reduced FMN + methanesulfonate + O2 => formaldehyde + FMN + Water + proton + Sulfite | cytosol | 1.14.14.34, 1.14.14.5, 1.14.14. | EC3006_RS18580 or WP_000056009.1 | -
FMNH2-dependent monooxygenase (ethanesulfonate) | ethanesulfonate + Reduced FMN + O2 => Acetaldehyde + FMN + Water + proton + Sulfite | cytosol | - | WP_000056009.1 or EC3006_RS18580 | -
FMNH2-dependent monooxygenase (butanesulfonate) | butanesulfonate + Reduced FMN + O2 => Butanal + FMN + Water + proton + Sulfite | cytosol | 1.14.14.5 | WP_000056009.1 or EC3006_RS18580 | -
FMN-dependent monooxygenase (hexanesulfonate) | Reduced FMN + hexanesulfonate + O2 => FMN + Water + proton + hexanal + Sulfite | cytosol | - | EC3006_RS18580 or WP_000056009.1 | -
FMNH2-dependent monooxygenase (sulfoacetate) | Reduced FMN + O2 + sulfoacetate => FMN + glyoxylate + Water + proton + Sulfite | cytosol | - | EC3006_RS18580 or WP_000056009.1 | -
Fe2 NAD oxidoreductase | 2 Fe2+ + proton + Nicotinamide adenine dinucleotide <=> 2 Fe3+ + Nicotinamide adenine dinucleotide - reduced | cytosol | - | EC3006_RS18940 | -
bio1 | 0.0079397 10-Formyltetrahydrofolate + 0.0079397 2-Demethylmenaquinone 8 + 0.0079397 5-Methyltetrahydrofolate + 0.0079397 acyl carrier protein + 0.0018061 Peptidoglycan polymer (n subunits) + 0.0079397 Adenosylcobalamin + 0.26756 L-alanine + 0.0079397 S-Adenosyl-L-methionine + 0.1934 L-arginine + 0.14833 L-asparagine + 0.14833 L-aspartate + 41.2914 ATP + 0.0079397 calcium(2+) + 0.0079397 Chloride + 0.0085871 cardiolipin (tetraoctadecanoyl, n-C18:0) + 0.0085871 cardiolipin (14-methyl-hexadecanoyl, anteiso-C17) + 0.0085871 cardiolipin (15-methyl-hexadecanoyl, iso-C17) + 0.0079397 Coenzyme A + 0.0079397 Co2+ + 0.025039 core oligosaccharide lipid A + 0.026124 CTP + 0.0079397 Cu2+ + 0.056954 L-cysteine + 0.013275 dATP + 0.013598 dCTP + 0.013598 dGTP + DNA replication + 0.013275 dTTP + 0.0079397 Flavin adenine dinucleotide oxidized + 0.0079397 Fe2+ + 0.0079397 Fe3+ + 0.261 L-glutamine + 0.261 L-glutamate + 0.40933 Glycine + 0.0079397 Reduced glutathione + 0.042403 GTP + 41.257 proton + 0.081948 L-histidine + 0.27043 L-isoleucine + 0.0079397 potassium + 0.02504 KDO(2)-lipid IV(A) with laurate + 0.34746 L-leucine + 0.3237 L-lysine + 0.1135 L-methionine + 0.0079397 magnesium + 0.0079397 Mn2+ + 0.0079397 Menaquinone 8 + 0.0079397 Nicotinamide adenine dinucleotide + 0.0079397 Nicotinamide adenine dinucleotide phosphate + 0.0085871 phosphatidylethanolamine (dioctadecanoyl, n-C18:0) + 0.0085871 Phosphatidylethanolamine (14-methyl-hexadecanoyl, anteiso-C17) + 0.0085871 Phosphatidylethanolamine (15-methyl-hexadecanoyl, iso-C17) + 0.0085871 Phosphatidylglycerol (dioctadecanoyl, n-C18:0) + 0.0085871 Phosphatidylglycerol (14-methyl-hexadecanoyl, anteiso-C17) + 0.0085871 Phosphatidylglycerol (15-methyl-hexadecanoyl, iso-C17) + 0.17619 L-phenylalanine + 0.0079397 Protoheme + 0.16103 L-proline + Protein biosynthesis + 0.0079397 Putrescine + 0.0079397 Pyridoxal 5-phosphate + 0.0079397 Ubiquinone-8 + 0.0079397 Riboflavin + RNA transcription + 0.21675 L-serine + 0.0079397 Siroheme + 0.0079397 sulfate + 0.0079397 Spermidine + 0.0079397 5,6,7,8-Tetrahydrofolate + 0.0079397 Thiamine diphosphate + 0.18684 L-threonine + 0.054496 L-tryptophan + 0.11104 L-tyrosine + 0.0018061 Undecaprenyl diphosphate + 0.028225 UTP + 0.30772 L-valine + 0.0079397 Zinc => 0.0072242 Peptidoglycan polymer (n-1 subunits) + 41.257 ADP + 0.0079397 apoprotein + Produced biomass + 0.0079397 Cobinamide + 0.0079397 5,6-Dimethylbenzimidazole + 45.354 Water + 41.2491 hydrogenphosphate + 0.18489 Diphosphate | cytosol | - | - | -
flavin reductase (NAD) | proton + Nicotinamide adenine dinucleotide - reduced + Riboflavin => Nicotinamide adenine dinucleotide + Reduced riboflavin | cytosol | 1.5.1.36, 1.5.1.41 | EC3006_RS20310 | -
frdo | Reduced ferredoxin + Nicotinamide adenine dinucleotide phosphate => Oxidized ferredoxin + proton + Nicotinamide adenine dinucleotide phosphate - reduced | cytosol | 1.18.1.2 | EC3006_RS02810 or WP_000796332.1 | -
hydrogen:ferredoxin oxidoreductase | Reduced ferredoxin => Oxidized ferredoxin + Hydrogen | cytosol | 1.12.7.2 | - | -
hydrogenase (ubiquinone-8: 2 protons), periplasmatic | Hydrogen [cytosol] + 2 proton [cytosol] + Ubiquinone-8 [cytosol] => 2 proton [periplasm] + Ubiquinol-8 [cytosol] | several | - | - | -
Hydrogenase (menaquinone8: 2 protons), periplasmatic | Hydrogen [cytosol] + 2 proton [cytosol] + Menaquinone 8 [cytosol] => 2 proton [periplasm] + Menaquinol 8 [cytosol] | several | - | - | -
Cytochrome oxidase, proton pump (Menaquinol), periplasmatic | 4 proton [cytosol] + Menaquinol 8 [cytosol] + 0.5 O2 [cytosol] => Water [cytosol] + 4 proton [periplasm] + Menaquinone 8 [cytosol] | several | - | - | -
NADH dehydrogenase (menaquinone-8 & 0 protons) | proton + Menaquinone 8 + Nicotinamide adenine dinucleotide - reduced => Menaquinol 8 + Nicotinamide adenine dinucleotide | cytosol | 1.6.5.3 | EC3006_RS17080 or WP_001295439.1 | -
cytochrome oxidase bd (menaquinol-8: 2 protons), periplasmatic | 2 proton [cytosol] + Menaquinol 8 [cytosol] + 0.5 O2 [cytosol] => Water [cytosol] + 2 proton [periplasm] + Menaquinone 8 [cytosol] | several | - | - | -
Dimethyl sulfoxide reductase (Menaquinol 8) | Dimethyl sulfoxide + Menaquinol 8 => Dimethyl sulfide + Water + Menaquinone 8 | cytosol | 1.8.5.3 | EC3006_RS18785 and EC3006_RS18775 and EC3006_RS18780 | -
Dimethyl sulfoxide reductase (Menaquinol), periplasmatic | Dimethyl sulfoxide [periplasm] + Menaquinol 8 [cytosol] => Dimethyl sulfide [periplasm] + Water [periplasm] + Menaquinone 8 [cytosol] | several | - | - | -
Ammonia-forming cytochrome c nitrite reductase, periplasmic (Menaquinol), periplasmatic | 2 proton [periplasm] + 3 Menaquinol 8 [cytosol] + Nitrite [periplasm] => 2 Water [periplasm] + 3 Menaquinone 8 [cytosol] + Ammonium [periplasm] | several | - | - | -
Nitrate reductase (Menaquinol-8), periplasmatic | 2 proton [cytosol] + Menaquinol 8 [cytosol] + Nitrate [cytosol] => Water [cytosol] + 2 proton [periplasm] + Menaquinone 8 [cytosol] + Nitrite [cytosol] | several | - | - | -
Cytochrome c nitrite reductase | 6 Ferricytochrome c + 2 Water + Ammonium <=> 6 Ferrocytochrome C + 8 proton + Nitrite | cytosol | 1.7.2.2 | EC3006_RS02115 | -
Respiratory nitrate reductase, periplasmic (Menaquinol), periplasmatic | Menaquinol 8 [cytosol] + Nitrate [periplasm] => Water [periplasm] + Menaquinone 8 [cytosol] + Nitrite [periplasm] | several | - | - | -
Ammonia-forming cytochrome c nitrite reductase, periplasmic (Ubiquinol), periplasmatic | 2 proton [periplasm] + Nitrite [periplasm] + 3 Ubiquinol-8 [cytosol] => 2 Water [periplasm] + Ammonium [periplasm] + 3 Ubiquinone-8 [cytosol] | several | - | - | -
Trimethylamine N-oxide reductase (menaquinol 8) | proton + Menaquinol 8 + Trimethylamine N-oxide => Water + Menaquinone 8 + trimethylamine | cytosol | 1.6.6.9 | EC3006_RS18785 and EC3006_RS18775 and EC3006_RS18780 | -
Trimethylamine N-oxide reductase menaquinol 8 (extracellular) irreversible, periplasmatic | proton [periplasm] + Menaquinol 8 [cytosol] + Trimethylamine N-oxide [periplasm] => Water [periplasm] + Menaquinone 8 [cytosol] + trimethylamine [periplasm] | several | - | - | -
Trimethylamine N-oxide reductase demethylmenaquinol 8 (extracellular), periplasmatic | 2-Demethylmenaquinol 8 [cytosol] + proton [periplasm] + Trimethylamine N-oxide [periplasm] <=> 2-Demethylmenaquinone 8 [cytosol] + Water [periplasm] + trimethylamine [periplasm] | several | - | - | -
Hydrogenase (Demethylmenaquinone-8: 2 protons) | 2-Demethylmenaquinone 8 + Hydrogen => 2-Demethylmenaquinol 8 | cytosol | 1.12.99.6 | (EC3006_RS18405 or EC3006_RS07350) and (EC3006_RS18410 or EC3006_RS07335) | -
Dimethyl sulfoxide reductase (Demethylmenaquinol 8) | 2-Demethylmenaquinol 8 + Dimethyl sulfoxide => 2-Demethylmenaquinone 8 + Dimethyl sulfide + Water | cytosol | 1.8.5.3 | EC3006_RS18775 and EC3006_RS18780 and EC3006_RS18785 | -
NADH dehydrogenase (demethylmenaquinone-8 & 0 protons) | 2-Demethylmenaquinone 8 + proton + Nicotinamide adenine dinucleotide - reduced => 2-Demethylmenaquinol 8 + Nicotinamide adenine dinucleotide | cytosol | 1.6.5.3 | EC3006_RS17080 or WP_001295439.1 | -
Dimethyl sulfoxide reductase (2-demethylmenaquinone), periplasmatic | 2-Demethylmenaquinol 8 [cytosol] + Dimethyl sulfoxide [periplasm] => 2-Demethylmenaquinone 8 [cytosol] + Dimethyl sulfide [periplasm] + Water [periplasm] | several | - | - | -
Trimethylamine N-oxide reductase (demethylmenaquinol 8) | 2-Demethylmenaquinol 8 + proton + Trimethylamine N-oxide => 2-Demethylmenaquinone 8 + Water + trimethylamine | cytosol | 1.6.6.9 | EC3006_RS18780 and EC3006_RS18775 and EC3006_RS18785 | -
NADH dehydrogenase (ubiquinone-8 ) | proton + Nicotinamide adenine dinucleotide - reduced + Ubiquinone-8 => Nicotinamide adenine dinucleotide + Ubiquinol-8 | cytosol | 1.6.5.3 | EC3006_RS17080 or WP_001295439.1 | -
NADH dehydrogenase (ubiquinone-8 & 3.5 protons), periplasmatic | 4.5 proton [cytosol] + Nicotinamide adenine dinucleotide - reduced [cytosol] + Ubiquinone-8 [cytosol] => 3.5 proton [periplasm] + Nicotinamide adenine dinucleotide [cytosol] + Ubiquinol-8 [cytosol] | several | - | - | -
Nitrate reductase (Ubiquinol-8), periplasmatic | 2 proton [cytosol] + Nitrate [cytosol] + Ubiquinol-8 [cytosol] => Water [cytosol] + 2 proton [periplasm] + Nitrite [cytosol] + Ubiquinone-8 [cytosol] | several | - | - | -
Respiratory nitrate reductase, periplasmic (Ubiquinol), periplasmatic | Nitrate [periplasm] + Ubiquinol-8 [cytosol] => Water [periplasm] + Nitrite [periplasm] + Ubiquinone-8 [cytosol] | several | - | - | -
sn-glycerol 3-phosphate:quinone oxidoreductase | Glycerol 3-phosphate + Chinone <=> Dihydroxyacetone phosphate + Hydroquinone | cytosol | - | WP_000448141.1 | -